Lactobacillus sp. HMSC056D05 (Tjmoutinho/Lactobacillus): Vitamin B6 metabolism
Organism: Lactobacillus sp. HMSC056D05
6 reactions and 4 genes.
The model file names no subsystems; reactions are grouped by the subsystem or pathway that their identifiers have in BiGG, VMH, KEGG or MetaCyc, so a group may be only a fragment of its pathway.

- H2O + NAD + D-Erythrose4-phosphate → NADH + 2 H+ + 4-Phosphoerythronate in the cytosol. D-erythrose 4-phosphate:NAD+ oxidoreductase (EC 1.2.1.72), encoded by 1739473_._3_._peg_._1805.
- ATP + Pyridoxal ⇌ ADP + Pyridoxal phosphate + H+ in the cytosol. ATP:pyridoxal 5'-phosphotransferase (EC 2.7.1.35), encoded by 1739473_._3_._peg_._1281 or 1739473_._3_._peg_._932.
- H2O + 4-(Phosphonooxy)-threonine → Phosphate + 4-Hydroxy-L-threonine in the cytosol. O-Phospho-4-hydroxy-L-threonine phospho-lyase (adding water) (EC 4.2.3.1), encoded by 1739473_._3_._peg_._931.
- ATP + Pyridoxol ⇌ ADP + H+ + Pyridoxine phosphate in the cytosol. ATP:pyridoxine 5'-phosphotransferase (EC 2.7.1.-, 2.7.1.35), encoded by 1739473_._3_._peg_._1281 or 1739473_._3_._peg_._932.
- ATP + PM ⇌ ADP + H+ + Pyridoxamine phosphate in the cytosol. ATP:pyridoxal 5'-phosphotransferase (EC 2.7.1.35), encoded by 1739473_._3_._peg_._1281 or 1739473_._3_._peg_._932.
- L-Glutamine + Glyceraldehyde3-phosphate + D-Ribulose5-phosphate → 3 H2O + Phosphate + Pyridoxal phosphate + L-Glutamate + H+ in the cytosol. Pyridoxal 5-phosphate synthase, no gene assigned.

Genes: 1739473_._3_._peg_._1805, 1739473_._3_._peg_._1281, 1739473_._3_._peg_._932, 1739473_._3_._peg_._931